Pathway: Biosynthesis of cofactors - Gilvimarinus sp. DA14
KEGG pathway gil01240
Organism: Gilvimarinus sp. DA14 (Prokaryotes > Bacteria > other Gammaproteobacteria > Gilvimarinus)
Projected from a reference pathway through KEGG orthologs, so not all of it need apply to this organism.
Only part of this genome's gene assignments is listed here.
Class: Pathway map

[Heme biosynthesis, plants and bacteria, glutamate => heme (module M00121, complete in this genome)]
Step 1: L-Glutamate => L-Glutamyl-tRNA(Glu). tRNA(Glu) + L-Glutamate + ATP <=> L-Glutamyl-tRNA(Glu) + Diphosphate + AMP (R05578, EC 6.1.1.17). Catalysed by glutamyl-tRNA synthetase: gltX (NHM04_00300).
Step 2: L-Glutamyl-tRNA(Glu) => (S)-4-Amino-5-oxopentanoate. L-Glutamyl-tRNA(Glu) + NADPH + H+ <=> (S)-4-Amino-5-oxopentanoate + tRNA(Glu) + NADP+ (R04109, EC 1.2.1.70). Catalysed by glutamyl-tRNA reductase: hemA (NHM04_05830).
Step 3: (S)-4-Amino-5-oxopentanoate => 5-Aminolevulinate. 5-Aminolevulinate <=> (S)-4-Amino-5-oxopentanoate (R02272, EC 5.4.3.8). Catalysed by glutamate-1-semialdehyde 2,1-aminomutase: hemL (NHM04_13025).
Step 4: 5-Aminolevulinate => Porphobilinogen. 2 5-Aminolevulinate <=> Porphobilinogen + 2 H2O (R00036, EC 4.2.1.24). Catalysed by porphobilinogen synthase: hemB (NHM04_02470).
Step 5: Porphobilinogen => Hydroxymethylbilane. 4 Porphobilinogen + H2O <=> Hydroxymethylbilane + 4 Ammonia (R00084, EC 2.5.1.61). Catalysed by hydroxymethylbilane synthase: hemC (NHM04_09445).
Step 6: Hydroxymethylbilane => Uroporphyrinogen III. Hydroxymethylbilane <=> Uroporphyrinogen III + H2O (R03165, EC 4.2.1.75). Catalysed by uroporphyrinogen-III synthase: NHM04_09440.
Step 7: Uroporphyrinogen III => Coproporphyrinogen III. Uroporphyrinogen III <=> Coproporphyrinogen III + 4 CO2 (R03197, EC 4.1.1.37). Catalysed by uroporphyrinogen decarboxylase: hemE (NHM04_07645).
Step 8: Coproporphyrinogen III => Protoporphyrinogen IX. Coproporphyrinogen III + Oxygen <=> Protoporphyrinogen IX + 2 CO2 + 2 H2O (R03220, EC 1.3.3.3). Catalysed by coproporphyrinogen III oxidase: hemF (NHM04_11515). Alternatively: Coproporphyrinogen III + 2 S-Adenosyl-L-methionine <=> Protoporphyrinogen IX + 2 CO2 + 2 L-Methionine + 2 5'-Deoxyadenosine (R06895, EC 1.3.98.3). Catalysed by oxygen-independent coproporphyrinogen III oxidase: hemN (NHM04_17055).
Step 9: Protoporphyrinogen IX => Protoporphyrin. Protoporphyrinogen IX + 3 Acceptor <=> Protoporphyrin + 3 Reduced acceptor (R12605, EC 1.3.99.-). Catalysed by protoporphyrinogen IX oxidase: NHM04_00010.
Step 10: Protoporphyrin => Heme. Protoporphyrin + Fe2+ <=> Heme + 2 H+ (R00310, EC 4.98.1.1). Catalysed by protoporphyrin/coproporphyrin ferrochelatase: hemH (NHM04_08680).

[Cobalamin biosynthesis, cobyrinate a,c-diamide => cobalamin (module M00122, complete in this genome)]
Step 1: Cob(II)yrinate a,c diamide => Adenosyl cobyrinate a,c diamide. 2 ATP + 2 Cob(II)yrinate a,c diamide + [Reduced NADPH---hemoprotein reductase] <=> 2 Triphosphate + 2 Adenosyl cobyrinate a,c diamide + [Oxidized NADPH---hemoprotein reductase] (R12184, EC 2.5.1.17). Catalysed by cob(I)alamin adenosyltransferase: cobO (NHM04_16720).
Step 2: Adenosyl cobyrinate a,c diamide => Adenosyl cobyrinate hexaamide. Reaction R05225.
Step 3: Adenosyl cobyrinate hexaamide => Adenosyl cobinamide. ATP + Adenosyl cobyrinate hexaamide + (R)-1-Aminopropan-2-ol <=> ADP + Orthophosphate + Adenosyl cobinamide (R07302, EC 6.3.1.10). Catalysed by adenosylcobinamide-phosphate synthase: cbiB (NHM04_16760).
Step 4: Adenosyl cobinamide => Adenosyl cobinamide phosphate. Adenosyl cobinamide + ATP <=> Adenosyl cobinamide phosphate + ADP (R05221, EC 2.7.1.156). Catalysed by adenosylcobinamide kinase / adenosylcobinamide-phosphate guanylyltransferase: cobU (NHM04_16740). Alternatively: Adenosyl cobinamide + GTP <=> Adenosyl cobinamide phosphate + GDP (R06558, EC 2.7.1.156). Catalysed by adenosylcobinamide kinase / adenosylcobinamide-phosphate guanylyltransferase: cobU.
Alternative to steps 3-4: Adenosyl cobyrinate hexaamide => Adenosyl cobinamide phosphate. Adenosyl cobyrinate hexaamide + D-1-Aminopropan-2-ol O-phosphate + ATP <=> Adenosyl cobinamide phosphate + ADP + Orthophosphate (R06529, EC 6.3.1.10). Catalysed by adenosylcobinamide-phosphate synthase: cbiB.
Step 5: Adenosyl cobinamide phosphate => Adenosine-GDP-cobinamide. Adenosyl cobinamide phosphate + GTP <=> Adenosine-GDP-cobinamide + Diphosphate (R05222, EC 2.7.7.62). Catalysed by adenosylcobinamide kinase / adenosylcobinamide-phosphate guanylyltransferase: cobU.
Step 6: New starting compound: Dimethylbenzimidazole => N1-(5-Phospho-alpha-D-ribosyl)-5,6-dimethylbenzimidazole. Nicotinate D-ribonucleotide + Dimethylbenzimidazole <=> Nicotinate + N1-(5-Phospho-alpha-D-ribosyl)-5,6-dimethylbenzimidazole + H+ (R04148, EC 2.4.2.21). Catalysed by nicotinate-nucleotide--dimethylbenzimidazole phosphoribosyltransferase: cobT (NHM04_16745).
Step 7: N1-(5-Phospho-alpha-D-ribosyl)-5,6-dimethylbenzimidazole => alpha-Ribazole. N1-(5-Phospho-alpha-D-ribosyl)-5,6-dimethylbenzimidazole + H2O <=> alpha-Ribazole + Orthophosphate (R04594, EC 3.1.3.73). Catalysed by alpha-ribazole phosphatase: NHM04_16750.
Step 8: Adenosine-GDP-cobinamide + alpha-Ribazole => Cobamide coenzyme. Cobamide coenzyme + GMP <=> Adenosine-GDP-cobinamide + alpha-Ribazole (R05223, EC 2.7.8.26). Catalysed by adenosylcobinamide-GDP ribazoletransferase: cobS (NHM04_16755).

[Ubiquinone biosynthesis, prokaryotes, chorismate (+ polyprenyl-PP) => ubiquinol (module M00117, complete in this genome)]
Step 1: Chorismate <=> 4-Hydroxybenzoate. 4-Hydroxybenzoate + Pyruvate <=> Chorismate (R01302, EC 4.1.3.40). Catalysed by chorismate lyase: NHM04_09965.
Step 2: 4-Hydroxybenzoate + all-trans-Polyprenyl diphosphate => 4-Hydroxy-3-polyprenylbenzoate. all-trans-Polyprenyl diphosphate + 4-Hydroxybenzoate <=> 4-Hydroxy-3-polyprenylbenzoate + Diphosphate (R05000, EC 2.5.1.39). Catalysed by 4-hydroxybenzoate polyprenyltransferase: ubiA (NHM04_09970).
Step 3: 4-Hydroxy-3-polyprenylbenzoate => 2-Polyprenylphenol. 2-Polyprenylphenol + CO2 <=> 4-Hydroxy-3-polyprenylbenzoate (R04985, EC 4.1.1.98). Catalysed by 4-hydroxy-3-polyprenylbenzoate decarboxylase: ubiD (NHM04_12440).
Step 4: 2-Polyprenylphenol => 2-Polyprenyl-6-hydroxyphenol. Reaction R08768.
Step 5: 2-Polyprenyl-6-hydroxyphenol => 2-Polyprenyl-6-methoxyphenol. 2-Polyprenyl-6-hydroxyphenol + S-Adenosyl-L-methionine <=> 2-Polyprenyl-6-methoxyphenol + S-Adenosyl-L-homocysteine (R08769, EC 2.1.1.222). Catalysed by 2-polyprenyl-6-hydroxyphenyl methylase / 3-demethylubiquinone-9 3-methyltransferase: ubiG (NHM04_02900).
Step 6: 2-Polyprenyl-6-methoxyphenol => 2-Methoxy-6-all-trans-polyprenyl-1,4-benzoquinol. 2-Polyprenyl-6-methoxyphenol + Oxygen <=> 2-Methoxy-6-all-trans-polyprenyl-1,4-benzoquinol + H2O (R12658, EC 1.14.13.-). Catalysed by 2-octaprenyl-6-methoxyphenol hydroxylase: ubiH (NHM04_12225).
Step 7: 2-Methoxy-6-all-trans-polyprenyl-1,4-benzoquinol => 5-Methoxy-2-methyl-3-(all-trans-polyprenyl)benzene-1,4-diol. S-Adenosyl-L-methionine + 2-Methoxy-6-all-trans-polyprenyl-1,4-benzoquinol <=> S-Adenosyl-L-homocysteine + 5-Methoxy-2-methyl-3-(all-trans-polyprenyl)benzene-1,4-diol (R09737, EC 2.1.1.201). Catalysed by demethylmenaquinone methyltransferase / 2-methoxy-6-polyprenyl-1,4-benzoquinol methylase: ubiE (NHM04_13745).
Step 8: 5-Methoxy-2-methyl-3-(all-trans-polyprenyl)benzene-1,4-diol => 3-Demethylubiquinol. 5-Methoxy-2-methyl-3-(all-trans-polyprenyl)benzene-1,4-diol + Reduced acceptor + Oxygen <=> 3-Demethylubiquinol + Acceptor + H2O (R12067, EC 1.14.99.60). Catalysed by 3-demethoxyubiquinol 3-hydroxylase: coq7 (NHM04_05760).
Step 9: 3-Demethylubiquinol => Ubiquinol. S-Adenosyl-L-methionine + 3-Demethylubiquinol <=> S-Adenosyl-L-homocysteine + Ubiquinol (R12657, EC 2.1.1.64). Catalysed by 2-polyprenyl-6-hydroxyphenyl methylase / 3-demethylubiquinone-9 3-methyltransferase: ubiG.

[Siroheme biosynthesis, glutamyl-tRNA => siroheme (module M00846, complete in this genome)]
Step 1: L-Glutamyl-tRNA(Glu) => (S)-4-Amino-5-oxopentanoate. Reaction R04109 (hemA), as in step 2 of module M00121.
Step 2: (S)-4-Amino-5-oxopentanoate => 5-Aminolevulinate. Reaction R02272 (hemL), as in step 3 of module M00121.
Step 3: 5-Aminolevulinate => Porphobilinogen. Reaction R00036 (hemB), as in step 4 of module M00121.
Step 4: Porphobilinogen => Hydroxymethylbilane. Reaction R00084 (hemC), as in step 5 of module M00121.
Step 5: Hydroxymethylbilane => Uroporphyrinogen III. Reaction R03165 (NHM04_09440), as in step 6 of module M00121.
Step 6: Uroporphyrinogen III => Precorrin 2. 2 S-Adenosyl-L-methionine + Uroporphyrinogen III <=> 2 S-Adenosyl-L-homocysteine + Precorrin 2 (R03194, EC 2.1.1.107). Catalysed by uroporphyrin-III C-methyltransferase / precorrin-2 dehydrogenase / sirohydrochlorin ferrochelatase: cysG (NHM04_00615), cobA (NHM04_10090); uroporphyrin-III C-methyltransferase: NHM04_09435.
Step 7: Precorrin 2 => Sirohydrochlorin. Precorrin 2 + NAD+ <=> Sirohydrochlorin + NADH + H+ (R03947, EC 1.3.1.76). Catalysed by uroporphyrin-III C-methyltransferase / precorrin-2 dehydrogenase / sirohydrochlorin ferrochelatase: cysG, cobA.
Step 8: Sirohydrochlorin => Siroheme. Siroheme + 2 H+ <=> Fe2+ + Sirohydrochlorin (R02864, EC 4.99.1.4). Catalysed by uroporphyrin-III C-methyltransferase / precorrin-2 dehydrogenase / sirohydrochlorin ferrochelatase: cysG, cobA.

[Biotin biosynthesis, pimeloyl-ACP/CoA => biotin (module M00123, complete in this genome)]
Step 1: Pimeloyl-[acyl-carrier protein] => 8-Amino-7-oxononanoate. Pimeloyl-[acyl-carrier protein] + L-Alanine <=> 8-Amino-7-oxononanoate + Acyl-carrier protein + CO2 (R10124, EC 2.3.1.47). Catalysed by 8-amino-7-oxononanoate synthase: bioF (NHM04_12890).
Step 2: New starting compound: Pimeloyl-CoA => 8-Amino-7-oxononanoate. Pimeloyl-CoA + L-Alanine <=> 8-Amino-7-oxononanoate + CoA + CO2 (R03210, EC 2.3.1.47). Catalysed by 8-amino-7-oxononanoate synthase: bioF.
Step 3: 8-Amino-7-oxononanoate => 7,8-Diaminononanoate. S-Adenosyl-L-methionine + 8-Amino-7-oxononanoate <=> S-Adenosyl-4-methylthio-2-oxobutanoate + 7,8-Diaminononanoate (R03231, EC 2.6.1.62). Catalysed by adenosylmethionine---8-amino-7-oxononanoate aminotransferase: bioA (NHM04_03240).
Step 4: 7,8-Diaminononanoate => Dethiobiotin. ATP + 7,8-Diaminononanoate + CO2 <=> ADP + Orthophosphate + Dethiobiotin (R03182, EC 6.3.3.3). Catalysed by dethiobiotin synthetase: bioD (NHM04_12900).
Step 5: Dethiobiotin => Biotin. Dethiobiotin + Sulfur donor + 2 S-Adenosyl-L-methionine + 2 e- + 2 H+ <=> Biotin + 2 L-Methionine + 2 5'-Deoxyadenosine (R01078, EC 2.8.1.6). Catalysed by biotin synthase: bioB (NHM04_12885).

[Adenine ribonucleotide biosynthesis, IMP => ADP,ATP (module M00049, complete in this genome)]
Step 1: IMP => N6-(1,2-Dicarboxyethyl)-AMP. GTP + IMP + L-Aspartate <=> GDP + Orthophosphate + N6-(1,2-Dicarboxyethyl)-AMP (R01135, EC 6.3.4.4). Catalysed by adenylosuccinate synthase: NHM04_07440.
Step 2: N6-(1,2-Dicarboxyethyl)-AMP => AMP. N6-(1,2-Dicarboxyethyl)-AMP <=> Fumarate + AMP (R01083, EC 4.3.2.2). Catalysed by adenylosuccinate lyase: purB (NHM04_00525).
Step 3: AMP => ADP. ATP + AMP <=> 2 ADP (R00127, EC 2.7.4.3). Catalysed by adenylate kinase: adk (NHM04_03270).
Step 4: ADP => ATP. ATP + NDP <=> ADP + Nucleoside triphosphate (R00331, EC 2.7.4.6). Catalysed by nucleoside-diphosphate kinase: ndk (NHM04_03430).

[Coenzyme A biosynthesis, pantothenate => CoA (module M00120, complete in this genome)]
Step 1: Pantothenate => D-4'-Phosphopantothenate. Reaction R03018.
Step 2: D-4'-Phosphopantothenate => (R)-4'-Phosphopantothenoyl-L-cysteine. CTP + D-4'-Phosphopantothenate + L-Cysteine <=> CMP + Diphosphate + (R)-4'-Phosphopantothenoyl-L-cysteine (R04231, EC 6.3.2.5). Catalysed by phosphopantothenoylcysteine decarboxylase / phosphopantothenate---cysteine ligase: coaBC (NHM04_12165).
Step 3: (R)-4'-Phosphopantothenoyl-L-cysteine => Pantetheine 4'-phosphate. (R)-4'-Phosphopantothenoyl-L-cysteine <=> Pantetheine 4'-phosphate + CO2 (R03269, EC 4.1.1.36). Catalysed by phosphopantothenoylcysteine decarboxylase / phosphopantothenate---cysteine ligase: coaBC.
Step 4: Pantetheine 4'-phosphate => Dephospho-CoA. ATP + Pantetheine 4'-phosphate <=> Diphosphate + Dephospho-CoA (R03035, EC 2.7.7.3). Catalysed by pantetheine-phosphate adenylyltransferase: coaD (NHM04_09070).
Step 5: Dephospho-CoA => CoA. ATP + Dephospho-CoA <=> ADP + CoA (R00130, EC 2.7.1.24). Catalysed by dephospho-CoA kinase: coaE (NHM04_14435).

[Lipoic acid biosynthesis, plants and bacteria, octanoyl-ACP => dihydrolipoyl-E2/H (module M00881, complete in this genome)]
Step 1: Octanoyl-[acp] => [Lipoyl-carrier protein E2]-N6-octanoyl-L-lysine. Octanoyl-[acp] + Lipoyl-carrier protein E2 <=> [Lipoyl-carrier protein E2]-N6-octanoyl-L-lysine + Acyl-carrier protein (R12427, EC 2.3.1.181). Catalysed by lipoyl(octanoyl) transferase: lipB (NHM04_15220).
Step 2: [Lipoyl-carrier protein E2]-N6-octanoyl-L-lysine => Enzyme N6-(dihydrolipoyl)lysine. [Lipoyl-carrier protein E2]-N6-octanoyl-L-lysine + [Fe-S] cluster scaffold protein carrying a [4Fe-4S]2+ cluster + 2 S-Adenosyl-L-methionine + 2 Reduced [2Fe-2S] ferredoxin + 8 H+ <=> Enzyme N6-(dihydrolipoyl)lysine + [Fe-S] cluster scaffold protein + 2 Hydrogen sulfide + 4 Fe2+ + 2 L-Methionine + 2 5'-Deoxyadenosine + 2 Oxidized [2Fe-2S] ferredoxin (R12423, EC 2.8.1.8). Catalysed by lipoyl synthase: lipA (NHM04_15225).
Step 3: From the substrate of step 1: Octanoyl-[acp] => [Glycine cleavage system H]-N6-octanoyl-L-lysine. Octanoyl-[acp] + Glycine cleavage system H <=> [Glycine cleavage system H]-N6-octanoyl-L-lysine + Acyl-carrier protein (R12428, EC 2.3.1.181). Catalysed by lipoyl(octanoyl) transferase: lipB.
Step 4: [Glycine cleavage system H]-N6-octanoyl-L-lysine => Dihydrolipoylprotein. [Glycine cleavage system H]-N6-octanoyl-L-lysine + [Fe-S] cluster scaffold protein carrying a [4Fe-4S]2+ cluster + 2 S-Adenosyl-L-methionine + 2 Reduced [2Fe-2S] ferredoxin + 8 H+ <=> Dihydrolipoylprotein + [Fe-S] cluster scaffold protein + 2 Hydrogen sulfide + 4 Fe2+ + 2 L-Methionine + 2 5'-Deoxyadenosine + 2 Oxidized [2Fe-2S] ferredoxin (R12424, EC 2.8.1.8). Catalysed by lipoyl synthase: lipA.

[Glutathione biosynthesis, glutamate => glutathione (module M00118, complete in this genome)]
Step 1: L-Glutamate => gamma-L-Glutamyl-L-cysteine. ATP + L-Glutamate + L-Cysteine <=> ADP + Orthophosphate + gamma-L-Glutamyl-L-cysteine (R00894, EC 6.3.2.2). Catalysed by glutamate---cysteine ligase: gshA (NHM04_10325).
Step 2: gamma-L-Glutamyl-L-cysteine => Glutathione. ATP + gamma-L-Glutamyl-L-cysteine + Glycine <=> ADP + Orthophosphate + Glutathione (R00497, EC 6.3.2.3). Catalysed by glutathione synthase: gshB (NHM04_12480).

[Pimeloyl-ACP biosynthesis, BioC-BioH pathway, malonyl-ACP => pimeloyl-ACP (module M00572, partly present)]
Step 1: Malonyl-[acyl-carrier protein] => Malonyl-[acp] methyl ester. S-Adenosyl-L-methionine + Malonyl-[acyl-carrier protein] <=> S-Adenosyl-L-homocysteine + Malonyl-[acp] methyl ester (R09543, EC 2.1.1.197). Catalysed by malonyl-CoA O-methyltransferase: bioC (NHM04_12895).
Step 2: Malonyl-[acp] methyl ester => 3-Ketoglutaryl-[acp] methyl ester. Malonyl-[acp] methyl ester + Malonyl-[acyl-carrier protein] <=> 3-Ketoglutaryl-[acp] methyl ester + CO2 + Acyl-carrier protein (R10115, EC 2.3.1.179). Catalysed by 3-oxoacyl-[acyl-carrier-protein] synthase II: NHM04_14885, NHM04_14890.
Step 3: 3-Ketoglutaryl-[acp] methyl ester => 3-Hydroxyglutaryl-[acp] methyl ester. 3-Ketoglutaryl-[acp] methyl ester + NADPH + H+ <=> 3-Hydroxyglutaryl-[acp] methyl ester + NADP+ (R10116, EC 1.1.1.100). Catalysed by 3-oxoacyl-[acyl-carrier protein] reductase: NHM04_00380.
Step 4: 3-Hydroxyglutaryl-[acp] methyl ester => Enoylglutaryl-[acp] methyl ester. 3-Hydroxyglutaryl-[acp] methyl ester <=> Enoylglutaryl-[acp] methyl ester + H2O (R10117, EC 4.2.1.59). Catalysed by 3-hydroxyacyl-[acyl-carrier-protein] dehydratase: fabZ (NHM04_01555).
Step 5: Enoylglutaryl-[acp] methyl ester => Glutaryl-[acp] methyl ester. Reaction R10118.
Step 6: Glutaryl-[acp] methyl ester => 3-Ketopimeloyl-[acp] methyl ester. Glutaryl-[acp] methyl ester + Malonyl-[acyl-carrier protein] <=> 3-Ketopimeloyl-[acp] methyl ester + CO2 + Acyl-carrier protein (R10119, EC 2.3.1.179). Catalysed by 3-oxoacyl-[acyl-carrier-protein] synthase II: NHM04_14885, NHM04_14890.
Step 7: 3-Ketopimeloyl-[acp] methyl ester => 3-Hydroxypimeloyl-[acp] methyl ester. 3-Ketopimeloyl-[acp] methyl ester + NADPH + H+ <=> 3-Hydroxypimeloyl-[acp] methyl ester + NADP+ (R10120, EC 1.1.1.100). Catalysed by 3-oxoacyl-[acyl-carrier protein] reductase: NHM04_00380.
Step 8: 3-Hydroxypimeloyl-[acp] methyl ester => Enoylpimeloyl-[acp] methyl ester. 3-Hydroxypimeloyl-[acp] methyl ester <=> Enoylpimeloyl-[acp] methyl ester + H2O (R10121, EC 4.2.1.59). Catalysed by 3-hydroxyacyl-[acyl-carrier-protein] dehydratase: fabZ.
Step 9: Enoylpimeloyl-[acp] methyl ester => Pimeloyl-[acyl-carrier protein] methyl ester. Reaction R10122.
Step 10: Pimeloyl-[acyl-carrier protein] methyl ester => Pimeloyl-[acyl-carrier protein]. Reaction R09725.

[Thiamine biosynthesis, prokaryotes, AIR (+ DXP/glycine) => TMP/TPP (module M00895, partly present)]
Step 1: Sulfur-carrier protein => Adenylyl-[sulfur-carrier protein]. Reaction R07459.
Step 2: Adenylyl-[sulfur-carrier protein] => Thiocarboxy-[sulfur-carrier protein]. [Enzyme]-S-sulfanylcysteine + Adenylyl-[sulfur-carrier protein] + Reduced acceptor <=> AMP + Thiocarboxy-[sulfur-carrier protein] + [Enzyme]-cysteine + Acceptor (R07461, EC 2.8.1.4). Catalysed by tRNA uracil 4-sulfurtransferase: thiI (NHM04_12670).
Step 3: New starting compound: Glycine => Iminoglycine. Glycine + Oxygen <=> Iminoglycine + Hydrogen peroxide (R07463, EC 1.4.3.19). Catalysed by glycine oxidase: thiO (NHM04_03370).
Step 4: 1-Deoxy-D-xylulose 5-phosphate + Iminoglycine + Thiocarboxy-[sulfur-carrier protein] => 2-[(2R,5Z)-2-Carboxy-4-methylthiazol-5(2H)-ylidene]ethyl phosphate. 1-Deoxy-D-xylulose 5-phosphate + Iminoglycine + Thiocarboxy-[sulfur-carrier protein] <=> 2-[(2R,5Z)-2-Carboxy-4-methylthiazol-5(2H)-ylidene]ethyl phosphate + Sulfur-carrier protein + 2 H2O (R10247, EC 2.8.1.10). Catalysed by thiazole synthase: NHM04_03380.
Step 5: 2-[(2R,5Z)-2-Carboxy-4-methylthiazol-5(2H)-ylidene]ethyl phosphate => 2-(2-Carboxy-4-methylthiazol-5-yl)ethyl phosphate. Reaction R09977.
Step 6: New starting compound: Aminoimidazole ribotide => 4-Amino-2-methyl-5-(phosphooxymethyl)pyrimidine. Aminoimidazole ribotide + S-Adenosyl-L-methionine <=> 4-Amino-2-methyl-5-(phosphooxymethyl)pyrimidine + 5'-Deoxyadenosine + L-Methionine + Formate + CO (R03472, EC 4.1.99.17). Catalysed by phosphomethylpyrimidine synthase: thiC (NHM04_08330).
Step 7: 4-Amino-2-methyl-5-(phosphooxymethyl)pyrimidine => 4-Amino-5-hydroxymethyl-2-methylpyrimidine diphosphate. Reaction R04509.
Step 8: 4-Amino-5-hydroxymethyl-2-methylpyrimidine diphosphate + 2-(2-Carboxy-4-methylthiazol-5-yl)ethyl phosphate => Thiamin monophosphate. 4-Amino-5-hydroxymethyl-2-methylpyrimidine diphosphate + 2-(2-Carboxy-4-methylthiazol-5-yl)ethyl phosphate <=> Thiamin monophosphate + Diphosphate + CO2 (R10712, EC 2.5.1.3). Catalysed by thiamine-phosphate pyrophosphorylase: thiE (NHM04_13030).
Step 9: Thiamin monophosphate => Thiamin diphosphate. ATP + Thiamin monophosphate <=> ADP + Thiamin diphosphate (R00617, EC 2.7.4.16). Catalysed by thiamine-monophosphate kinase: thiL (NHM04_14680).

[NAD biosynthesis, aspartate => quinolinate => NAD (module M00115, partly present)]
Step 1: L-Aspartate => Iminoaspartate. L-Aspartate + Oxygen <=> Iminoaspartate + Hydrogen peroxide (R00481, EC 1.4.3.16). Catalysed by L-aspartate oxidase: nadB (NHM04_06420).
Step 2: Iminoaspartate => Quinolinate. Quinolinate + 2 H2O + Orthophosphate <=> Iminoaspartate + Glycerone phosphate (R04292, EC 2.5.1.72). Catalysed by quinolinate synthase: nadA (NHM04_04500).
Step 3: Quinolinate => Nicotinate D-ribonucleotide. Nicotinate D-ribonucleotide + Diphosphate + CO2 <=> Quinolinate + 5-Phospho-alpha-D-ribose 1-diphosphate (R03348, EC 2.4.2.19). Catalysed by nicotinate-nucleotide pyrophosphorylase (carboxylating): nadC (NHM04_14485).
Step 4: Nicotinate D-ribonucleotide => Deamino-NAD+. ATP + Nicotinate D-ribonucleotide <=> Diphosphate + Deamino-NAD+ (R03005, EC 2.7.7.18). Catalysed by nicotinate-nucleotide adenylyltransferase: nadD (NHM04_15175).
Step 5: Deamino-NAD+ => NAD+. Reaction R00189 or R00257.

[Pyridoxal phosphate biosynthesis, erythrose-4P => pyridoxal-P (module M00124, partly present)]
Step 1: D-Erythrose 4-phosphate <=> 4-Phospho-D-erythronate. Reaction R01825.
Step 2: 4-Phospho-D-erythronate <=> 2-Oxo-3-hydroxy-4-phosphobutanoate. Reaction R04210.
Step 3: 2-Oxo-3-hydroxy-4-phosphobutanoate <=> O-Phospho-4-hydroxy-L-threonine. O-Phospho-4-hydroxy-L-threonine + 2-Oxoglutarate <=> 2-Oxo-3-hydroxy-4-phosphobutanoate + L-Glutamate (R05085, EC 2.6.1.52). Catalysed by phosphoserine aminotransferase: NHM04_17025.
Step 4: O-Phospho-4-hydroxy-L-threonine => 2-Amino-3-oxo-4-phosphonooxybutyrate. O-Phospho-4-hydroxy-L-threonine + NAD+ <=> 2-Amino-3-oxo-4-phosphonooxybutyrate + NADH + H+ (R05681, EC 1.1.1.262). Catalysed by 4-hydroxythreonine-4-phosphate dehydrogenase: pdxA (NHM04_15305).
Step 5: 2-Amino-3-oxo-4-phosphonooxybutyrate => 3-Amino-2-oxopropyl phosphate. 2-Amino-3-oxo-4-phosphonooxybutyrate <=> 3-Amino-2-oxopropyl phosphate + CO2 (R07406, EC 1.1.1.262). Catalysed by 4-hydroxythreonine-4-phosphate dehydrogenase: pdxA.
Step 6: 3-Amino-2-oxopropyl phosphate => Pyridoxine phosphate. Reaction R05838.
Step 7: Pyridoxine phosphate => Pyridoxal phosphate. Pyridoxine phosphate + Oxygen <=> Hydrogen peroxide + Pyridoxal phosphate (R00278, EC 1.4.3.5). Catalysed by pyridoxamine 5'-phosphate oxidase: pdxH (NHM04_06620).

[Pyrimidine ribonucleotide biosynthesis, UMP => UDP/UTP,CDP/CTP (module M00052, partly present)]
Step 1: UMP <=> UDP. ATP + UMP <=> ADP + UDP (R00158, EC 2.7.4.22). Catalysed by uridylate kinase: pyrH (NHM04_01510).
Step 2: UDP <=> UTP. ATP + UDP <=> ADP + UTP (R00156, EC 2.7.4.6). Catalysed by nucleoside-diphosphate kinase: ndk.
Step 3: UTP => CTP. Reaction R00571 or R00573.
Step 4: CTP <=> CDP. ATP + CDP <=> ADP + CTP (R00570, EC 2.7.4.6). Catalysed by nucleoside-diphosphate kinase: ndk.

[C1-unit interconversion, prokaryotes (module M00140, partly present)]
Step 1: Tetrahydrofolate => 5,10-Methylenetetrahydrofolate. 5,10-Methylenetetrahydrofolate + Glycine + H2O <=> Tetrahydrofolate + L-Serine (R00945, EC 2.1.2.1). Catalysed by glycine hydroxymethyltransferase: NHM04_08390.
Step 2: 5,10-Methylenetetrahydrofolate <=> 5,10-Methenyltetrahydrofolate. 5,10-Methylenetetrahydrofolate + NADP+ <=> 5,10-Methenyltetrahydrofolate + NADPH (R01220, EC 1.5.1.5). Catalysed by methylenetetrahydrofolate dehydrogenase (NADP+) / methenyltetrahydrofolate cyclohydrolase: folD (NHM04_04210).
Step 3: 5,10-Methenyltetrahydrofolate <=> 10-Formyltetrahydrofolate. 5,10-Methenyltetrahydrofolate + H2O <=> 10-Formyltetrahydrofolate + H+ (R01655, EC 3.5.4.9). Catalysed by methylenetetrahydrofolate dehydrogenase (NADP+) / methenyltetrahydrofolate cyclohydrolase: folD.
Step 4: 10-Formyltetrahydrofolate => Tetrahydrofolate. Reaction R00943.

[Pantothenate biosynthesis, valine/L-aspartate => pantothenate (module M00119, partly present)]
Step 1: L-Valine <=> 3-Methyl-2-oxobutanoic acid. L-Valine + 2-Oxoglutarate <=> 3-Methyl-2-oxobutanoic acid + L-Glutamate (R01214, EC 2.6.1.42). Catalysed by branched-chain amino acid aminotransferase: NHM04_07775.
Step 2: 3-Methyl-2-oxobutanoic acid => 2-Dehydropantoate. 5,10-Methylenetetrahydrofolate + 3-Methyl-2-oxobutanoic acid + H2O <=> Tetrahydrofolate + 2-Dehydropantoate (R01226, EC 2.1.2.11). Catalysed by 3-methyl-2-oxobutanoate hydroxymethyltransferase: panB (NHM04_15995).
Step 3: 2-Dehydropantoate => (R)-Pantoate. Reaction R02472.
Step 4: New starting compound: L-Aspartate => beta-Alanine. Reaction R00489.
Step 5: (R)-Pantoate + beta-Alanine => Pantothenate. ATP + (R)-Pantoate + beta-Alanine <=> AMP + Diphosphate + Pantothenate (R02473, EC 6.3.2.1). Catalysed by pantoate--beta-alanine ligase: panC (NHM04_08350).

[Further reactions]
GTP => 2,5-Diamino-6-(5-phospho-D-ribosylamino)pyrimidin-4(3H)-one. GTP + 4 H2O <=> Formate + 2,5-Diamino-6-(5-phospho-D-ribosylamino)pyrimidin-4(3H)-one + 2 Orthophosphate (R00425, EC 3.5.4.25). Catalysed by GTP cyclohydrolase II: ribA (NHM04_14695); 3,4-dihydroxy 2-butanone 4-phosphate synthase / GTP cyclohydrolase II: ribBA (NHM04_14665).
2,5-Diamino-6-(5-phospho-D-ribosylamino)pyrimidin-4(3H)-one => 5-Amino-6-(5'-phosphoribosylamino)uracil. 2,5-Diamino-6-(5-phospho-D-ribosylamino)pyrimidin-4(3H)-one + H2O <=> 5-Amino-6-(5'-phosphoribosylamino)uracil + Ammonia (R03459, EC 3.5.4.26). Catalysed by diaminohydroxyphosphoribosylaminopyrimidine deaminase / 5-amino-6-(5-phosphoribosylamino)uracil reductase: ribD (NHM04_14655).
5-Amino-6-(5'-phosphoribosylamino)uracil => 5-Amino-6-(5'-phospho-D-ribitylamino)uracil. 5-Amino-6-(5'-phospho-D-ribitylamino)uracil + NADP+ <=> 5-Amino-6-(5'-phosphoribosylamino)uracil + NADPH + H+ (R03458, EC 1.1.1.193). Catalysed by diaminohydroxyphosphoribosylaminopyrimidine deaminase / 5-amino-6-(5-phosphoribosylamino)uracil reductase: ribD.
D-Ribulose 5-phosphate => L-3,4-Dihydroxybutan-2-one 4-phosphate. D-Ribulose 5-phosphate <=> L-3,4-Dihydroxybutan-2-one 4-phosphate + Formate (R07281, EC 4.1.99.12). Catalysed by 3,4-dihydroxy 2-butanone 4-phosphate synthase / GTP cyclohydrolase II: ribBA.
5-Amino-6-(1-D-ribitylamino)uracil + L-3,4-Dihydroxybutan-2-one 4-phosphate => 6,7-Dimethyl-8-(D-ribityl)lumazine. 5-Amino-6-(1-D-ribitylamino)uracil + L-3,4-Dihydroxybutan-2-one 4-phosphate <=> 6,7-Dimethyl-8-(D-ribityl)lumazine + 2 H2O + Orthophosphate (R04457, EC 2.5.1.78). Catalysed by 6,7-dimethyl-8-ribityllumazine synthase: ribE (NHM04_14670).
Riboflavin => FMN. ATP + Riboflavin <=> ADP + FMN (R00549, EC 2.7.1.26). Catalysed by riboflavin kinase / FMN adenylyltransferase: ribF (NHM04_08225).
FMN => FAD. ATP + FMN <=> Diphosphate + FAD (R00161, EC 2.7.7.2). Catalysed by riboflavin kinase / FMN adenylyltransferase: ribF.
Demethylmenaquinol => Menaquinol. Demethylmenaquinol + S-Adenosyl-L-methionine <=> Menaquinol + S-Adenosyl-L-homocysteine (R09736, EC 2.1.1.163). Catalysed by demethylmenaquinone methyltransferase / 2-methoxy-6-polyprenyl-1,4-benzoquinol methylase: ubiE.
Coproporphyrin III => Fe-coproporphyrin III. Fe-coproporphyrin III + 2 H+ <=> Coproporphyrin III + Fe2+ (R11329, EC 4.99.1.9). Catalysed by protoporphyrin/coproporphyrin ferrochelatase: hemH.
7,8-Dihydroneopterin => 6-(Hydroxymethyl)-7,8-dihydropterin. 7,8-Dihydroneopterin <=> Glycolaldehyde + 6-(Hydroxymethyl)-7,8-dihydropterin (R03504, EC 4.1.2.25). Catalysed by 7,8-dihydroneopterin aldolase/epimerase/oxygenase: folB (NHM04_15125).
6-(Hydroxymethyl)-7,8-dihydropterin => Dihydropteroate. 6-(Hydroxymethyl)-7,8-dihydropterin + 4-Aminobenzoate <=> Dihydropteroate + H2O (R03066, EC 2.5.1.15). Catalysed by dihydropteroate synthase: folP (NHM04_14750).
6-Hydroxymethyl-7,8-dihydropterin diphosphate => Dihydropteroate. 6-Hydroxymethyl-7,8-dihydropterin diphosphate + 4-Aminobenzoate <=> Diphosphate + Dihydropteroate (R03067, EC 2.5.1.15). Catalysed by dihydropteroate synthase: folP.
Dihydropteroate => Dihydrofolate. ATP + Dihydropteroate + L-Glutamate <=> ADP + Orthophosphate + Dihydrofolate (R02237, EC 6.3.2.12, 6.3.2.17). Catalysed by dihydrofolate synthase / folylpolyglutamate synthase: folC (NHM04_04055).
D-Glucose 1-phosphate => UDP-glucose. UTP + D-Glucose 1-phosphate <=> Diphosphate + UDP-glucose (R00289, EC 2.7.7.9). Catalysed by UTP--glucose-1-phosphate uridylyltransferase: galU (NHM04_02845).
Thiamin monophosphate => Thiamine. Thiamin monophosphate + H2O <=> Thiamine + Orthophosphate (R02135, EC 3.1.3.1). Catalysed by alkaline phosphatase: NHM04_05900.
L-Glutamine => Carbamoyl phosphate. 2 ATP + L-Glutamine + HCO3- + H2O <=> 2 ADP + Orthophosphate + L-Glutamate + Carbamoyl phosphate (R00575, EC 6.3.5.5). Catalysed by carbamoyl-phosphate synthase large subunit: carB (NHM04_14725); carbamoyl-phosphate synthase small subunit: carA (NHM04_14720).
Orotate + 5-Phospho-alpha-D-ribose 1-diphosphate => Orotidine 5'-phosphate. Orotidine 5'-phosphate + Diphosphate <=> Orotate + 5-Phospho-alpha-D-ribose 1-diphosphate (R01870, EC 2.4.2.10). Catalysed by orotate phosphoribosyltransferase: pyrE (NHM04_12140).
Orotidine 5'-phosphate => UMP. Orotidine 5'-phosphate <=> UMP + CO2 (R00965, EC 4.1.1.23). Catalysed by orotidine-5'-phosphate decarboxylase: pyrF (NHM04_02860).
GTP => (8S)-3',8-Cyclo-7,8-dihydroguanosine 5'-triphosphate. GTP + S-Adenosyl-L-methionine + Reduced acceptor <=> (8S)-3',8-Cyclo-7,8-dihydroguanosine 5'-triphosphate + 5'-Deoxyadenosine + L-Methionine + Acceptor (R09394, EC 4.1.99.22). Catalysed by GTP 3',8-cyclase: moaA (NHM04_10085).
(8S)-3',8-Cyclo-7,8-dihydroguanosine 5'-triphosphate => Precursor Z. (8S)-3',8-Cyclo-7,8-dihydroguanosine 5'-triphosphate + H2O <=> Precursor Z + Diphosphate (R11372, EC 4.6.1.17). Catalysed by cyclic pyranopterin monophosphate synthase: moaC (NHM04_04995).
Molybdopterin => Adenylated molybdopterin. ATP + Molybdopterin <=> Diphosphate + Adenylated molybdopterin (R09726, EC 2.7.7.75). Catalysed by molybdopterin adenylyltransferase: moaB (NHM04_10080).
8-Amino-7-(carboxyamino)nonanoate => Dethiobiotin. 8-Amino-7-(carboxyamino)nonanoate + ATP <=> Dethiobiotin + ADP + Orthophosphate (R12934, EC 6.3.3.3). Catalysed by dethiobiotin synthetase: bioD.
7,8-Dihydroneopterin 3'-triphosphate => 7,8-Dihydroneopterin. 7,8-Dihydroneopterin 3'-triphosphate + 3 H2O <=> 7,8-Dihydroneopterin + 3 Orthophosphate (R04620, EC 3.1.3.1). Catalysed by alkaline phosphatase: NHM04_05900; alkaline phosphatase D: NHM04_09260.
Chorismate => 4-Amino-4-deoxychorismate. Chorismate + L-Glutamine <=> 4-Amino-4-deoxychorismate + L-Glutamate (R01716, EC 2.6.1.85). Catalysed by para-aminobenzoate synthetase component I: pabB (NHM04_02040).
4-Amino-4-deoxychorismate => 4-Aminobenzoate. 4-Amino-4-deoxychorismate <=> 4-Aminobenzoate + Pyruvate (R05553, EC 4.1.3.38). Catalysed by 4-amino-4-deoxychorismate lyase: pabC (NHM04_01800).
Phylloquinone => Phylloquinol. Phylloquinone + NADH + H+ <=> Phylloquinol + NAD+ (R03816, EC 1.6.5.2). Catalysed by NAD(P)H dehydrogenase (quinone): wrbA (NHM04_00760).
Heme => Heme O. Heme + H2O + trans,trans-Farnesyl diphosphate <=> Heme O + Diphosphate (R07411, EC 2.5.1.141). Catalysed by heme o synthase: cyoE (NHM04_11650).
Heme O => Heme A. Heme O + H2O + 2 Acceptor <=> Heme A + 2 Reduced acceptor (R07412, EC 1.17.99.9). Catalysed by heme a synthase: NHM04_11645.
GTP => 7,8-Dihydroneopterin 3'-triphosphate. GTP + H2O <=> 7,8-Dihydroneopterin 3'-triphosphate + Formate (R00424, EC 3.5.4.16). Catalysed by GTP cyclohydrolase IA: folE (NHM04_04160); GTP cyclohydrolase IB: folE2 (NHM04_08480).
4-Methyl-5-(2-phosphooxyethyl)thiazole + 4-Amino-5-hydroxymethyl-2-methylpyrimidine diphosphate => Thiamin monophosphate. 4-Amino-5-hydroxymethyl-2-methylpyrimidine diphosphate + 4-Methyl-5-(2-phosphooxyethyl)thiazole <=> Diphosphate + Thiamin monophosphate (R03223, EC 2.5.1.3). Catalysed by thiamine-phosphate pyrophosphorylase: thiE.
Menaquinone => Menaquinol. Menaquinone + H+ + NADH <=> Menaquinol + NAD+ (R02964, EC 1.6.5.2). Catalysed by NAD(P)H dehydrogenase (quinone): wrbA.
Tetrahydrofolate <=> THF-L-glutamate. ATP + Tetrahydrofolate + L-Glutamate <=> ADP + Orthophosphate + THF-L-glutamate (R00942, EC 6.3.2.17). Catalysed by dihydrofolate synthase / folylpolyglutamate synthase: folC.
Enzyme N6-(dihydrolipoyl)lysine <=> Enzyme N6-(lipoyl)lysine. Enzyme N6-(dihydrolipoyl)lysine + NAD+ <=> Enzyme N6-(lipoyl)lysine + NADH + H+ (R07618, EC 1.8.1.4). Catalysed by dihydrolipoyl dehydrogenase: lpdA (NHM04_00675).
L-Methionine => S-Adenosyl-L-methionine. Orthophosphate + Diphosphate + S-Adenosyl-L-methionine <=> ATP + L-Methionine + H2O (R00177, EC 2.5.1.6). Catalysed by S-adenosylmethionine synthetase: metK (NHM04_09335).
Cob(I)alamin => Cobamide coenzyme. ATP + Cob(I)alamin <=> Triphosphate + Cobamide coenzyme (R01492, EC 2.5.1.17). Catalysed by cob(I)alamin adenosyltransferase: cobO.
L-Cysteine => [Enzyme]-S-sulfanylcysteine. [Enzyme]-cysteine + L-Cysteine <=> [Enzyme]-S-sulfanylcysteine + L-Alanine (R07460, EC 2.8.1.7). Catalysed by cysteine desulfurase: NHM04_03470.
THF-polyglutamate <=> THF-polyglutamate. ATP + THF-polyglutamate(n) + L-Glutamate <=> ADP + Orthophosphate + THF-polyglutamate(n+1) (R04241, EC 6.3.2.17). Catalysed by dihydrofolate synthase / folylpolyglutamate synthase: folC.

[Modules complete in this genome]
Adenine ribonucleotide biosynthesis, IMP => ADP,ATP (M00049)
Ubiquinone biosynthesis, prokaryotes, chorismate (+ polyprenyl-PP) => ubiquinol (M00117)
Glutathione biosynthesis, glutamate => glutathione (M00118)
Coenzyme A biosynthesis, pantothenate => CoA (M00120)
Heme biosynthesis, plants and bacteria, glutamate => heme (M00121)
Cobalamin biosynthesis, cobyrinate a,c-diamide => cobalamin (M00122)
Biotin biosynthesis, pimeloyl-ACP/CoA => biotin (M00123)
Siroheme biosynthesis, glutamyl-tRNA => siroheme (M00846)
Lipoic acid biosynthesis, plants and bacteria, octanoyl-ACP => dihydrolipoyl-E2/H (M00881)
